One subsystem of Path2Models BMID000000142503, a genome-scale metabolic model of Cronobacter sakazakii ES15: 2 reactions and 4 genes.
The model assigns no subsystems; reactions are grouped by the KEGG pathway of their KEGG reaction, so a group may be only a fragment of its pathway. Arrows are two-way because the pipeline did not curate directions.

1. 1-hydroxymethylnaphthalene:NAD+ oxidoreductase, EC 1.1.1.1
   H(+) + NADH(2-) + 1-naphthaldehyde ⇌ (1-naphthyl)methanol + NAD(+)  (intracellular)
   Genes: ES15_1765 or ES15_1866 or ES15_1892 or ES15_3786

2. (2-naphthyl)methanol:NAD+ oxidoreductase, EC 1.1.1.1, 1.1.1.90
   H(+) + NADH(2-) + 2-naphthaldehyde ⇌ (2-naphthyl)methanol + NAD(+)  (intracellular)
   Genes: ES15_1765 or ES15_1866 or ES15_1892 or ES15_3786

Subsystem: Naphthalene degradation